Exchange and demand reactions in Planococcus faecalis
Subsystem of 1598147.0 (lanl/friendlyNets), a genome-scale metabolic model of Planococcus faecalis. It holds 111 reactions.

Boundary reactions, extracellular space, both ways: H+; Fumarate; Succinate; L-methionine R-oxide; Pb; ARSENOBETAINE; L-alanylglycine; ala-L-Thr-L; PPi; ala-L-glu-L; Salicin; L-Proline; Na+; Cd2+; Cbl; GLUM; D-Fructose; L-Glutamate; Ca2+; Cu2+; D-Mannitol; Cys-Gly; (R)-3-Hydroxybutanoate; NH3; L-Arginine; Ornithine; Maltose; Glycerol; Gly-Met; Phosphate; L-Methionine; Citrate; Zn2+; fe3; ala-L-asp-L; Deoxycytidine; Sucrose; Dulcose; Gly-Phe; Spermidine; PAN; Carnitine; D-Methionine; L-Aspartate; N-Acetyl-D-glucosamine; L-Alanine; Butyro-betaine; Gly-Cys; Ursin; Putrescine; XAN; Gly-Gln; Riboflavin; Sorbitol; D-Alanine; Glycine; Molybdate; K+; D-Mannose; Fe2+; BET; L-Tryptophan; Gly-Tyr; Phosphonate; Co2+; L-Methionine S-oxide; Hg2+; Ala-Leu; D-Malate; gly-asp-L; D-Glucose; TRHL; D-Ribose; HYXN; crotonobetaine; gly-pro-L; Mg; Sulfate; Gly-Leu; BIOT; Mn2+; Vitamin B12; Choline; gly-glu-L; Ala-Gln; Uracil; L-Glutamine; met-L-ala-L; gly-asn-L; Ala-His; Thiamin; L-Malate; CELB; L-Cystine; Calomide; Ala-Ala; N-Acetylmuramate; Arsenite; Oxalate; Formate; H2O; O2; CO2; Enterobactin; Fe-enterochlin.

Boundary reactions, cytosol, leaves the system: Biomass; glycogen(n-1); S-Adenosyl-4-methylthio-2-oxobutanoate.

Boundary reactions, extracellular space, leaves the system: 7-8-Diaminononanoate.

Boundary reactions, extracellular space, enters the system: Cl-; 1,2-Diacyl-sn-glycerol dioctadecanoyl.